One subsystem of AGORA2 Staphylococcus aureus M0900, a genome-scale metabolic model of Staphylococcus aureus M0900, version 2.01: 67 reactions and 30 genes.

1. 2,3-Cyclic UMP 3-nucleotidohydrolase, EC 3.1.4.16
   2,3-cyclic UMP(1-) + H2O => 3-UMP(2-) + H+  (cytosol)
   Genes: B469_RS08680 or B469_RS04510

2. 2,3-Cyclic CMP 3-nucleotidohydrolase, EC 3.1.4.16
   2,3-Cyclic CMP + H2O => 3-cmp + H+  (cytosol)
   Genes: B469_RS08680 or B469_RS04510

3. 2,3-Cyclic AMP 3-nucleotidohydrolase, EC 3.1.4.16
   2,3-Cyclic AMP + H2O => 3-AMP(2-) + H+  (cytosol)
   Genes: B469_RS04510 or B469_RS08680

4. 2,3-Cyclic GMP 3-nucleotidohydrolase, EC 3.1.4.16
   2,3-Cyclic GMP + H2O => 3-GMP + H+  (cytosol)
   Genes: B469_RS04510 or B469_RS08680

5. Adenylate Kinase, EC 2.7.4.3
   AMP + ATP <=> 2 ADP  (cytosol)
   Genes: 1213733.3.2172_17.peg

6. adenylate kinase (Inorganic triphosphate), EC 2.7.4.3
   AMP + triphosphate(5-) <=> ADP + Diphosphate  (cytosol)
   Genes: B469_RS15165

7. Adentylate Kinase (GTP), EC 2.7.4.10, 2.7.4.4
   AMP + GTP <=> ADP + GDP  (cytosol)
   Genes: 1213733.3.2172_17.peg

8. Adenylate Cyclase, EC 4.6.1.1
   ATP => 3,5-cyclic AMP(1-) + Diphosphate  (cytosol)
   Genes: B469_RS08580 or B469_RS08580

9. ADPribose Diphosphatase, EC 3.6.1.13
   ADPribose + H2O => AMP + 2 H+ + alpha-D-Ribose 5-phosphate  (cytosol)
   Genes: B469_RS11485

10. 3, 5-Bisphosphate Nucleotidase, EC 3.1.3.7, 3.1.3.97
   H2O + adenosine 3,5-bismonophosphate(4-) => AMP + phosphate  (cytosol)

11. ATPcytidine 5-Phosphotransferase, EC 2.7.1.213, 2.7.1.48
   ATP + Cytidine => ADP + CMP + H+  (cytosol)
   Genes: B469_RS12035

12. cytidine kinase (GTP), EC 2.7.1.213, 2.7.1.48
   Cytidine + GTP => CMP + GDP + H+  (cytosol)
   Genes: B469_RS12035

13. Cytidylate Kinase (CMP), EC 2.7.4.14, 2.7.4.25
   ATP + CMP <=> ADP + CDP  (cytosol)
   Genes: B469_RS11125

14. adenylate kinase (CTP)
   AMP + CTP <=> ADP + CDP  (cytosol)
   Genes: 1213733.3.2172_17.peg

15. Nucleoside-Diphosphate Kinase (ATP:CDP), EC 2.7.4.6
   ATP + CDP <=> ADP + CTP  (cytosol)
   Genes: B469_RS11085

16. ribonucleoside-triphosphate reductase (CTP), EC 1.17.4.2
   CTP + Reduced thioredoxin => dCTP + H2O + Oxidized thioredoxin  (cytosol)
   Genes: B469_RS17065

17. adenylate kinase (dCTP)
   AMP + dCTP <=> ADP + dCDP  (cytosol)
   Genes: 1213733.3.2172_17.peg

18. Cytidylate Kinase (dCMP), EC 2.7.4.13, 2.7.4.14, 2.7.4.25
   ATP + dCMP <=> ADP + dCDP  (cytosol)
   Genes: B469_RS11125

19. Nucleoside-Diphosphate Kinase (ATP:dCDP), EC 2.7.4.6
   ATP + dCDP <=> ADP + dCTP  (cytosol)
   Genes: B469_RS11085

20. Ribonucleoside-Diphosphate Reductase (CDP), EC 1.17.4.1
   CDP + Reduced thioredoxin => dCDP + H2O + Oxidized thioredoxin  (cytosol)
   Genes: B469_RS07345 and B469_RS07340 and B469_RS07350

21. Deoxyuridine Kinase (ATP:Deoxyuridine), EC 2.7.1.145, 2.7.1.21
   ATP + Deoxyuridine => ADP + dUMP + H+  (cytosol)
   Genes: B469_RS14625

22. Thymidylate Synthase, EC 2.1.1.45
   dUMP + 5,10-Methylenetetrahydrofolate => 7,8-Dihydrofolate + dTMP  (cytosol)
   Genes: 1213733.3.1338_20.peg

23. DTMP Kinase, EC 2.7.4.12, 2.7.4.13, 2.7.4.9
   ATP + dTMP => ADP + dTDP  (cytosol)
   Genes: B469_RS06040

24. adenylate kinase (dTTP)
   AMP + dTTP <=> ADP + dTDP  (cytosol)
   Genes: 1213733.3.2172_17.peg

25. Nucleoside-Diphosphate Kinase (ATP:dTDP), EC 2.7.4.6
   ATP + dTDP <=> ADP + dTTP  (cytosol)
   Genes: B469_RS11085

26. Deoxyuridine Phosphorylase, EC 2.4.2.1, 2.4.2.2, 2.4.2.3, 2.4.2.4
   Deoxyuridine + phosphate <=> 2-Deoxy-D-ribose 1-phosphate + uracil  (cytosol)
   Genes: (B469_RS14720 or B469_RS04465) or B469_RS14710

27. Inosine hydrolase, EC 3.2.2.8
   H2O + Inosine => Hypoxanthine + D-ribose  (cytosol)
   Genes: B469_RS04990

28. Nucleoside-Diphosphate Kinase (ATP:GDP), EC 2.7.4.6
   ATP + GDP <=> ADP + GTP  (cytosol)
   Genes: B469_RS11085

29. Nucleoside-Diphosphate Kinase (ATP:UDP), EC 2.7.4.6
   ATP + UDP <=> ADP + UTP  (cytosol)
   Genes: 1213733.3.1380_16.peg

30. CTP Synthase (NH3), EC 6.3.4.2
   ATP + Ammonium + UTP => ADP + CTP + 2 H+ + phosphate  (cytosol)
   Genes: B469_RS14665

31. UTPcytidine 5-phosphotransferase, EC 2.7.1.48
   Cytidine + UTP => CMP + H+ + UDP  (cytosol)
   Genes: B469_RS12035

32. ribonucleoside-triphosphate reductase (UTP), EC 1.17.4.2
   Reduced thioredoxin + UTP => dUTP + H2O + Oxidized thioredoxin  (cytosol)
   Genes: B469_RS17065

33. adenylate kinase (dUTP)
   AMP + dUTP <=> ADP + dUDP  (cytosol)
   Genes: 1213733.3.2172_17.peg

34. Nucleoside-Diphosphate Kinase (ATP:dUDP), EC 2.7.4.6
   ATP + dUDP <=> ADP + dUTP  (cytosol)
   Genes: B469_RS11085

35. Uridine triphosphate:AMP phosphotransferase, EC 2.7.4.10
   AMP + UTP <=> ADP + UDP  (cytosol)
   Genes: 1213733.3.2172_17.peg

36. 5-Nucleotidase (AMP), EC 3.1.3.5
   AMP + H2O => Adenosine + phosphate  (cytosol)
   Genes: B469_RS17665

37. Purine-Nucleoside Phosphorylase (Adenosine), EC 2.4.2.1
   Adenosine + phosphate <=> Adenine + alpha-D-Ribose 1-phosphate  (cytosol)
   Genes: B469_RS04465 or B469_RS14720

38. Purine-Nucleoside Phosphorylase (Xanthosine), EC 2.4.2.-, 2.4.2.1
   phosphate + xanthosine <=> alpha-D-Ribose 1-phosphate + Xanthine  (cytosol)
   Genes: B469_RS14720 or B469_RS04465

39. Ribonucleoside-Diphosphate Reductase (ADP), EC 1.17.4.1
   ADP + Reduced thioredoxin => dADP + H2O + Oxidized thioredoxin  (cytosol)
   Genes: B469_RS07340 and B469_RS07350 and B469_RS07345

40. adenylate kinase (dATP)
   AMP + dATP <=> ADP + dADP  (cytosol)
   Genes: 1213733.3.2172_17.peg

41. guanylate kinase (GMPdATP), EC 2.7.4.8
   dATP + GMP <=> dADP + GDP  (cytosol)
   Genes: B469_RS09815

42. Nucleoside-Diphosphate Kinase (ATP:dADP), EC 2.7.4.6
   ATP + dADP <=> ADP + dATP  (cytosol)
   Genes: B469_RS11085

43. ATP:AMP Phosphotransferase Ec:2.7.4.11
   ATP + dAMP(2-) <=> ADP + dADP  (cytosol)
   Genes: B469_RS15165

44. Ribonucleoside-Diphosphate Reductase (GDP), EC 1.17.4.1
   GDP + Reduced thioredoxin => dGDP + H2O + Oxidized thioredoxin  (cytosol)
   Genes: B469_RS07345 and B469_RS07340 and B469_RS07350

45. adenylate kinase (dGTP)
   AMP + dGTP <=> ADP + dGDP  (cytosol)
   Genes: 1213733.3.2172_17.peg

46. Deoxyguanylate Kinase (dGMP:ATP), EC 2.7.4.12, 2.7.4.13, 2.7.4.8
   ATP + dGMP <=> ADP + dGDP  (cytosol)
   Genes: B469_RS09815

47. Nucleoside-Diphosphate Kinase (ATP:dGDP), EC 2.7.4.6
   ATP + dGDP <=> ADP + dGTP  (cytosol)
   Genes: B469_RS11085

48. Ribonucleoside-Diphosphate Reductase (UDP), EC 1.17.4.1
   Reduced thioredoxin + UDP => dUDP + H2O + Oxidized thioredoxin  (cytosol)
   Genes: B469_RS07345 and B469_RS07350 and B469_RS07340

49. ribonucleoside-triphosphate reductase (ATP), EC 1.17.4.2
   ATP + Reduced thioredoxin => dATP + H2O + Oxidized thioredoxin  (cytosol)
   Genes: B469_RS17065

50. ribonucleoside-triphosphate reductase (GTP), EC 1.17.4.2
   GTP + Reduced thioredoxin => dGTP + H2O + Oxidized thioredoxin  (cytosol)
   Genes: B469_RS17065

51. Thymidine Kinase (ATP:Thymidine), EC 2.7.1.145, 2.7.1.21
   ATP + Thymidine => ADP + dTMP + H+  (cytosol)
   Genes: B469_RS14625

52. uridylate kinase (UMP), EC 2.7.4.22
   ATP + UMP => ADP + UDP  (cytosol)

53. Adenylosuccinate Synthase, EC 6.3.4.4
   L-aspartate + GTP + IMP => N6-(1,2-Dicarboxyethyl)-AMP + GDP + 2 H+ + phosphate  (cytosol)
   Genes: 1213733.3.2666.peg

54. ITPcytidine 5-phosphotransferase, EC 2.7.4.14
   Cytidine + ITP(3-) => CMP + H+ + IDP(3-)  (cytosol)
   Genes: B469_RS11125

55. Nucleoside-Diphosphate Kinase (ATP:IDP), EC 2.7.4.6
   ATP + IDP(3-) <=> ADP + ITP(3-)  (cytosol)
   Genes: B469_RS11085

56. Deoxyadenosine Kinase, EC 2.7.1.145, 2.7.1.74, 2.7.1.76
   ATP + 2-deoxyadenosine => ADP + dAMP(2-) + H+  (cytosol)
   Genes: (B469_RS06490 or B469_RS06485) and (B469_RS06490 or B469_RS06485)

57. 5-Nucleotidase (dAMP), EC 3.1.3.5, 3.1.3.89
   dAMP(2-) + H2O => 2-deoxyadenosine + phosphate  (cytosol)
   Genes: B469_RS17665

58. Guanylate Kinase (GMP:ATP), EC 2.7.4.8
   ATP + GMP <=> ADP + GDP  (cytosol)
   Genes: B469_RS09815

59. GMP Reductase, EC 1.7.1.7
   GMP + 2 H+ + NADPH => IMP + NADP+ + Ammonium  (cytosol)
   Genes: 1213733.3.1251.peg

60. IMP Dehydrogenase, EC 1.1.1.205
   H2O + IMP + NAD+ => H+ + NADH + Xanthosine 5-phosphate  (cytosol)
   Genes: 1213733.3.310_21.peg

61. GMP Synthase, EC 6.3.5.2
   ATP + L-glutamine + H2O + Xanthosine 5-phosphate => AMP + L-glutamate + GMP + 2 H+ + Diphosphate  (cytosol)
   Genes: 1213733.3.309_17.peg

62. 5-Nucleotidase (GMP), EC 3.1.3.5
   GMP + H2O => Guanosine + phosphate  (cytosol)
   Genes: B469_RS17665

63. Guanosine ribohydrolase, EC 3.2.2.1
   Guanosine + H2O => Guanine + D-ribose  (cytosol)
   Genes: B469_RS04990

64. 5-Nucleotidase (XMP), EC 3.1.3.5
   H2O + Xanthosine 5-phosphate => phosphate + xanthosine  (cytosol)
   Genes: B469_RS17665

65. Xanthosine hydrolase, EC 3.2.2.8
   H2O + xanthosine => D-ribose + Xanthine  (cytosol)
   Genes: B469_RS04990

66. 5-Nucleotidase (dGMP), EC 3.1.3.5, 3.1.3.89
   dGMP + H2O => Deoxyguanosine + phosphate  (cytosol)
   Genes: B469_RS17665

67. ATP:Deoxyguanosine 5-Phosphotransferase, EC 2.7.1.113
   ATP + Deoxyguanosine => ADP + dGMP + H+  (cytosol)
   Genes: (B469_RS06490 or B469_RS06485) and (B469_RS06490 or B469_RS06485)

Subsystem: Nucleotide interconversion